# Biosynthesis of amino acids - Yersinia pestis El Dorado
KEGG pathway ypl01230
Organism: Yersinia pestis El Dorado (Prokaryotes > Bacteria > Enterobacteria > Yersinia)
The steps and any description are KEGG's general ones. This genome's genes are matched to them by orthology.
Class: Pathway map

This map presents a modular architecture of the biosynthesis pathways of twenty amino acids, which may be viewed as consisting of the core part and its extensions. The core part is the KEGG module for conversion of three-carbon compounds from glyceraldehyde-3P to pyruvate, together with the pathways around serine and glycine. This KEGG module is the most conserved one in the KEGG MODULE database and is found in almost all the completely sequenced genomes. The extensions are the pathways containing the reaction modules RM001, RM033, RM032, and RM002 for biosynthesis of branched-chain amino acids (left) and basic amino acids (bottom), and the pathways for biosynthesis of histidine and aromatic amino acids (top right). It is interesting to note that the so-called essential amino acids that cannot be synthesized in human and other organisms generally appear in these extensions. Furthermore, the bottom extension of basic amino acids appears to be most divergent containing multiple pathways for lysine biosynthesis and multiple gene sets for arginine biosynthesis.

Valine/isoleucine biosynthesis, pyruvate => valine / 2-oxobutanoate => isoleucine (module M00019, complete in this genome)
Step 1: Pyruvate => (S)-2-Acetolactate. (S)-2-Acetolactate + CO2 <=> 2 Pyruvate (R00226, EC 2.2.1.6). Catalysed by acetolactate synthase I/II/III large subunit: ilvB (CH46_1163), ilvB (CH46_2811), ilvB (CH46_376); acetolactate synthase I/III small subunit: ilvN (CH46_2810), ilvN (CH46_375); acetolactate synthase II small subunit: ilvM (CH46_1164).
Step 2: (S)-2-Acetolactate <=> 3-Hydroxy-3-methyl-2-oxobutanoic acid (R05071, EC 1.1.1.86). Catalysed by ketol-acid reductoisomerase: ilvC (CH46_1175).
Step 3: 3-Hydroxy-3-methyl-2-oxobutanoic acid => (R)-2,3-Dihydroxy-3-methylbutanoate. (R)-2,3-Dihydroxy-3-methylbutanoate + NADP+ <=> 3-Hydroxy-3-methyl-2-oxobutanoic acid + NADPH + H+ (R04440, EC 1.1.1.86). Catalysed by ketol-acid reductoisomerase: ilvC.
- Alternative to steps 2-3: (S)-2-Acetolactate => (R)-2,3-Dihydroxy-3-methylbutanoate. (R)-2,3-Dihydroxy-3-methylbutanoate + NADP+ <=> (S)-2-Acetolactate + NADPH + H+ (R04439, EC 1.1.1.86). Catalysed by ketol-acid reductoisomerase: ilvC.
Step 4: (R)-2,3-Dihydroxy-3-methylbutanoate => 3-Methyl-2-oxobutanoic acid. (R)-2,3-Dihydroxy-3-methylbutanoate <=> 3-Methyl-2-oxobutanoic acid + H2O (R04441, EC 4.2.1.9). Catalysed by dihydroxy-acid dehydratase: ilvD (CH46_1166).
Step 5: 3-Methyl-2-oxobutanoic acid <=> L-Valine. L-Valine + 2-Oxoglutarate <=> 3-Methyl-2-oxobutanoic acid + L-Glutamate (R01214, EC 2.6.1.42). Catalysed by branched-chain amino acid aminotransferase: ilvE (CH46_1165).
Step 6: New starting compound: 2-Oxobutanoate => (S)-2-Aceto-2-hydroxybutanoate. Pyruvate + 2-Oxobutanoate <=> (S)-2-Aceto-2-hydroxybutanoate + CO2 (R08648, EC 2.2.1.6). Catalysed by acetolactate synthase I/II/III large subunit: ilvB; acetolactate synthase I/III small subunit: ilvN; acetolactate synthase II small subunit: ilvM.
Step 7: (S)-2-Aceto-2-hydroxybutanoate <=> (R)-3-Hydroxy-3-methyl-2-oxopentanoate (R05069, EC 1.1.1.86). Catalysed by ketol-acid reductoisomerase: ilvC.
Step 8: (R)-3-Hydroxy-3-methyl-2-oxopentanoate => (R)-2,3-Dihydroxy-3-methylpentanoate. (R)-2,3-Dihydroxy-3-methylpentanoate + NADP+ <=> (R)-3-Hydroxy-3-methyl-2-oxopentanoate + NADPH + H+ (R05068, EC 1.1.1.86). Catalysed by ketol-acid reductoisomerase: ilvC.
Step 9: (R)-2,3-Dihydroxy-3-methylpentanoate => (S)-3-Methyl-2-oxopentanoic acid. (R)-2,3-Dihydroxy-3-methylpentanoate <=> (S)-3-Methyl-2-oxopentanoic acid + H2O (R05070, EC 4.2.1.9). Catalysed by dihydroxy-acid dehydratase: ilvD.
Step 10: (S)-3-Methyl-2-oxopentanoic acid <=> L-Isoleucine. L-Isoleucine + 2-Oxoglutarate <=> (S)-3-Methyl-2-oxopentanoic acid + L-Glutamate (R02199, EC 2.6.1.42). Catalysed by branched-chain amino acid aminotransferase: ilvE.

Lysine biosynthesis, succinyl-DAP pathway, aspartate => lysine (module M00016, complete in this genome)
Step 1: L-Aspartate => 4-Phospho-L-aspartate. ATP + L-Aspartate <=> ADP + 4-Phospho-L-aspartate (R00480, EC 2.7.2.4). Catalysed by aspartate kinase: CH46_1368; bifunctional aspartokinase / homoserine dehydrogenase 1: CH46_454; bifunctional aspartokinase / homoserine dehydrogenase 2: CH46_800.
Step 2: 4-Phospho-L-aspartate => L-Aspartate 4-semialdehyde. L-Aspartate 4-semialdehyde + Orthophosphate + NADP+ <=> 4-Phospho-L-aspartate + NADPH + H+ (R02291, EC 1.2.1.11). Catalysed by aspartate-semialdehyde dehydrogenase: asd (CH46_1108).
Step 3: L-Aspartate 4-semialdehyde => (2S,4S)-4-Hydroxy-2,3,4,5-tetrahydrodipicolinate. L-Aspartate 4-semialdehyde + Pyruvate <=> (2S,4S)-4-Hydroxy-2,3,4,5-tetrahydrodipicolinate + H2O (R10147, EC 4.3.3.7). Catalysed by 4-hydroxy-tetrahydrodipicolinate synthase: dapA (CH46_2038).
Step 4: (2S,4S)-4-Hydroxy-2,3,4,5-tetrahydrodipicolinate => 2,3,4,5-Tetrahydrodipicolinate. 2,3,4,5-Tetrahydrodipicolinate + NAD+ + H2O <=> (2S,4S)-4-Hydroxy-2,3,4,5-tetrahydrodipicolinate + NADH + H+ (R04198, EC 1.17.1.8). Catalysed by 4-hydroxy-tetrahydrodipicolinate reductase: dapB (CH46_433). Alternatively: 2,3,4,5-Tetrahydrodipicolinate + NADP+ + H2O <=> (2S,4S)-4-Hydroxy-2,3,4,5-tetrahydrodipicolinate + NADPH + H+ (R04199, EC 1.17.1.8). Catalysed by 4-hydroxy-tetrahydrodipicolinate reductase: dapB.
Step 5: 2,3,4,5-Tetrahydrodipicolinate => N-Succinyl-2-L-amino-6-oxoheptanedioate. Succinyl-CoA + 2,3,4,5-Tetrahydrodipicolinate + H2O <=> CoA + N-Succinyl-2-L-amino-6-oxoheptanedioate (R04365, EC 2.3.1.117). Catalysed by 2,3,4,5-tetrahydropyridine-2,6-dicarboxylate N-succinyltransferase: dapD (CH46_4103).
Step 6: N-Succinyl-2-L-amino-6-oxoheptanedioate => N-Succinyl-LL-2,6-diaminoheptanedioate. N-Succinyl-LL-2,6-diaminoheptanedioate + 2-Oxoglutarate <=> N-Succinyl-2-L-amino-6-oxoheptanedioate + L-Glutamate (R04475, EC 2.6.1.17). Catalysed by acetylornithine/N-succinyldiaminopimelate aminotransferase: astC (CH46_743).
Step 7: N-Succinyl-LL-2,6-diaminoheptanedioate => LL-2,6-Diaminoheptanedioate. N-Succinyl-LL-2,6-diaminoheptanedioate + H2O <=> Succinate + LL-2,6-Diaminoheptanedioate (R02734, EC 3.5.1.18). Catalysed by succinyl-diaminopimelate desuccinylase: dapE (CH46_2047).
Step 8: LL-2,6-Diaminoheptanedioate <=> meso-2,6-Diaminoheptanedioate (R02735, EC 5.1.1.7). Catalysed by diaminopimelate epimerase: dapF (CH46_1221).
Step 9: meso-2,6-Diaminoheptanedioate => L-Lysine. meso-2,6-Diaminoheptanedioate <=> L-Lysine + CO2 (R00451, EC 4.1.1.20). Catalysed by diaminopimelate decarboxylase: lysA (CH46_121).

Methionine biosynthesis, aspartate => homoserine => methionine (module M00017, complete in this genome)
Step 1: L-Aspartate => 4-Phospho-L-aspartate. Reaction R00480 (CH46_1368, CH46_454, CH46_800), as in step 1 of module M00016.
Step 2: 4-Phospho-L-aspartate => L-Aspartate 4-semialdehyde. Reaction R02291 (asd), as in step 2 of module M00016.
Step 3: L-Aspartate 4-semialdehyde => L-Homoserine. L-Homoserine + NAD+ <=> L-Aspartate 4-semialdehyde + NADH + H+ (R01773, EC 1.1.1.3). Catalysed by bifunctional aspartokinase / homoserine dehydrogenase 1: CH46_454; bifunctional aspartokinase / homoserine dehydrogenase 2: CH46_800. Alternatively: L-Homoserine + NADP+ <=> L-Aspartate 4-semialdehyde + NADPH + H+ (R01775, EC 1.1.1.3). Catalysed by bifunctional aspartokinase / homoserine dehydrogenase 1: CH46_454; bifunctional aspartokinase / homoserine dehydrogenase 2: CH46_800.
Step 4: L-Homoserine => O-Succinyl-L-homoserine. Succinyl-CoA + L-Homoserine <=> CoA + O-Succinyl-L-homoserine (R01777, EC 2.3.1.46). Catalysed by homoserine O-succinyltransferase/O-acetyltransferase: metA (CH46_1359).
Step 5: O-Succinyl-L-homoserine => L-Cystathionine. O-Succinyl-L-homoserine + L-Cysteine <=> L-Cystathionine + Succinate (R03260, EC 2.5.1.48). Catalysed by cystathionine gamma-synthase: metB (CH46_802).
Step 6: From the product of step 3: L-Homoserine => O-Phospho-L-homoserine. ATP + L-Homoserine <=> ADP + O-Phospho-L-homoserine (R01771, EC 2.7.1.39). Catalysed by homoserine kinase: thrB (CH46_453).
Step 7: O-Phospho-L-homoserine => L-Cystathionine. Reaction R13363. No gene is listed for this step.
Step 8: L-Cystathionine => L-Homocysteine. L-Cystathionine + H2O <=> L-Homocysteine + Ammonia + Pyruvate (R01286, EC 4.4.1.13). Catalysed by cysteine-S-conjugate beta-lyase: metC (CH46_238), metC (CH46_634); cysteine-S-conjugate beta-lyase: CH46_2092.
Step 9: L-Homocysteine => L-Methionine. 5-Methyltetrahydrofolate + L-Homocysteine <=> Tetrahydrofolate + L-Methionine (R00946, EC 2.1.1.13). Catalysed by 5-methyltetrahydrofolate--homocysteine methyltransferase: metH (CH46_1365). Alternatively: 5-Methyltetrahydropteroyltri-L-glutamate + L-Homocysteine <=> Tetrahydropteroyltri-L-glutamate + L-Methionine (R04405, EC 2.1.1.14). Catalysed by 5-methyltetrahydropteroyltriglutamate--homocysteine methyltransferase: metE (CH46_1278).

Histidine biosynthesis, PRPP => histidine (module M00026, complete in this genome)
Step 1: 5-Phospho-alpha-D-ribose 1-diphosphate => 1-(5-Phospho-D-ribosyl)-ATP. 1-(5-Phospho-D-ribosyl)-ATP + Diphosphate <=> ATP + 5-Phospho-alpha-D-ribose 1-diphosphate (R01071, EC 2.4.2.17). Catalysed by ATP phosphoribosyltransferase: hisG (CH46_3577).
Step 2: 1-(5-Phospho-D-ribosyl)-ATP => Phosphoribosyl-AMP. 1-(5-Phospho-D-ribosyl)-ATP + H2O <=> Phosphoribosyl-AMP + Diphosphate (R04035, EC 3.6.1.31). Catalysed by phosphoribosyl-AMP cyclohydrolase / phosphoribosyl-ATP pyrophosphohydrolase: hisE (CH46_3584).
Step 3: Phosphoribosyl-AMP => 5-(5-Phospho-D-ribosylaminoformimino)-1-(5-phosphoribosyl)-imidazole-4-carboxamide. Phosphoribosyl-AMP + H2O <=> 5-(5-Phospho-D-ribosylaminoformimino)-1-(5-phosphoribosyl)-imidazole-4-carboxamide (R04037, EC 3.5.4.19). Catalysed by phosphoribosyl-AMP cyclohydrolase / phosphoribosyl-ATP pyrophosphohydrolase: hisE.
Step 4: 5-(5-Phospho-D-ribosylaminoformimino)-1-(5-phosphoribosyl)-imidazole-4-carboxamide <=> N-(5'-Phospho-D-1'-ribulosylformimino)-5-amino-1-(5''-phospho-D-ribosyl)-4-imidazolecarboxamide (R04640, EC 5.3.1.16). Catalysed by phosphoribosylformimino-5-aminoimidazole carboxamide ribotide isomerase: hisA (CH46_3582).
Step 5: N-(5'-Phospho-D-1'-ribulosylformimino)-5-amino-1-(5''-phospho-D-ribosyl)-4-imidazolecarboxamide => D-erythro-1-(Imidazol-4-yl)glycerol 3-phosphate. N-(5'-Phospho-D-1'-ribulosylformimino)-5-amino-1-(5''-phospho-D-ribosyl)-4-imidazolecarboxamide + L-Glutamine <=> D-erythro-1-(Imidazol-4-yl)glycerol 3-phosphate + 1-(5'-Phosphoribosyl)-5-amino-4-imidazolecarboxamide + L-Glutamate (R04558, EC 4.3.2.10). Catalysed by imidazole glycerol-phosphate synthase subunit HisF: hisF (CH46_3583); imidazole glycerol-phosphate synthase subunit HisH: hisH (CH46_3581).
Step 6: D-erythro-1-(Imidazol-4-yl)glycerol 3-phosphate => 3-(Imidazol-4-yl)-2-oxopropyl phosphate. D-erythro-1-(Imidazol-4-yl)glycerol 3-phosphate <=> 3-(Imidazol-4-yl)-2-oxopropyl phosphate + H2O (R03457, EC 4.2.1.19). Catalysed by imidazoleglycerol-phosphate dehydratase / histidinol-phosphatase: hisB (CH46_3580).
Step 7: 3-(Imidazol-4-yl)-2-oxopropyl phosphate => L-Histidinol phosphate. L-Histidinol phosphate + 2-Oxoglutarate <=> 3-(Imidazol-4-yl)-2-oxopropyl phosphate + L-Glutamate (R03243, EC 2.6.1.9). Catalysed by histidinol-phosphate aminotransferase: hisC (CH46_3579).
Step 8: L-Histidinol phosphate => L-Histidinol. L-Histidinol phosphate + H2O <=> L-Histidinol + Orthophosphate (R03013, EC 3.1.3.15). Catalysed by imidazoleglycerol-phosphate dehydratase / histidinol-phosphatase: hisB.
Step 9: L-Histidinol => L-Histidinal. L-Histidinol + NAD+ <=> L-Histidinal + NADH + H+ (R03012, EC 1.1.1.23). Catalysed by histidinol dehydrogenase: hisD (CH46_3578).
Step 10: L-Histidinal => L-Histidine. L-Histidinal + H2O + NAD+ <=> L-Histidine + NADH + H+ (R01163, EC 1.1.1.23). Catalysed by histidinol dehydrogenase: hisD.

Shikimate pathway, phosphoenolpyruvate + erythrose-4P => chorismate (module M00022, complete in this genome)
Step 1: Phosphoenolpyruvate + D-Erythrose 4-phosphate => 2-Dehydro-3-deoxy-D-arabino-heptonate 7-phosphate. Phosphoenolpyruvate + D-Erythrose 4-phosphate + H2O <=> 2-Dehydro-3-deoxy-D-arabino-heptonate 7-phosphate + Orthophosphate (R01826, EC 2.5.1.54). Catalysed by 3-deoxy-7-phosphoheptulonate synthase: CH46_1814, CH46_2694, CH46_4003.
Step 2: 2-Dehydro-3-deoxy-D-arabino-heptonate 7-phosphate => 3-Dehydroquinate. 2-Dehydro-3-deoxy-D-arabino-heptonate 7-phosphate <=> 3-Dehydroquinate + Orthophosphate (R03083, EC 4.2.3.4). Catalysed by 3-dehydroquinate synthase: aroB (CH46_764).
Step 3: 3-Dehydroquinate => 3-Dehydroshikimate. 3-Dehydroquinate <=> 3-Dehydroshikimate + H2O (R03084, EC 4.2.1.10). Catalysed by 3-dehydroquinate dehydratase II: aroQ (CH46_1455).
Step 4: 3-Dehydroshikimate => Shikimate. Shikimate + NADP+ <=> 3-Dehydroshikimate + NADPH + H+ (R02413, EC 1.1.1.25). Catalysed by shikimate dehydrogenase: CH46_3514, aroE (CH46_670).
Step 5: Shikimate => Shikimate 3-phosphate. ATP + Shikimate <=> ADP + Shikimate 3-phosphate (R02412, EC 2.7.1.71). Catalysed by shikimate kinase: aroL (CH46_1890), aroK (CH46_765).
Step 6: Shikimate 3-phosphate => 5-O-(1-Carboxyvinyl)-3-phosphoshikimate. Phosphoenolpyruvate + Shikimate 3-phosphate <=> Orthophosphate + 5-O-(1-Carboxyvinyl)-3-phosphoshikimate (R03460, EC 2.5.1.19). Catalysed by 3-phosphoshikimate 1-carboxyvinyltransferase: aroA (CH46_3738).
Step 7: 5-O-(1-Carboxyvinyl)-3-phosphoshikimate => Chorismate. 5-O-(1-Carboxyvinyl)-3-phosphoshikimate <=> Chorismate + Orthophosphate (R01714, EC 4.2.3.5). Catalysed by chorismate synthase: aroC (CH46_2350).

Tryptophan biosynthesis, chorismate => tryptophan (module M00023, complete in this genome)
Step 1: Chorismate => Anthranilate. Chorismate + Ammonia <=> Anthranilate + Pyruvate + H2O (R00985, EC 4.1.3.27). Catalysed by anthranilate synthase component I: trpE (CH46_2903); anthranilate synthase component II: trpG (CH46_2904). Alternatively: Chorismate + L-Glutamine <=> Anthranilate + Pyruvate + L-Glutamate (R00986, EC 4.1.3.27). Catalysed by anthranilate synthase component I: trpE; anthranilate synthase component II: trpG.
Step 2: Anthranilate => N-(5-Phospho-D-ribosyl)anthranilate. N-(5-Phospho-D-ribosyl)anthranilate + Diphosphate <=> Anthranilate + 5-Phospho-alpha-D-ribose 1-diphosphate (R01073, EC 2.4.2.18). Catalysed by anthranilate phosphoribosyltransferase: trpD (CH46_2905).
Step 3: N-(5-Phospho-D-ribosyl)anthranilate <=> 1-(2-Carboxyphenylamino)-1-deoxy-D-ribulose 5-phosphate (R03509, EC 5.3.1.24). Catalysed by indole-3-glycerol phosphate synthase / phosphoribosylanthranilate isomerase: CH46_2906.
Step 4: 1-(2-Carboxyphenylamino)-1-deoxy-D-ribulose 5-phosphate => Indoleglycerol phosphate. 1-(2-Carboxyphenylamino)-1-deoxy-D-ribulose 5-phosphate <=> Indoleglycerol phosphate + CO2 + H2O (R03508, EC 4.1.1.48). Catalysed by indole-3-glycerol phosphate synthase / phosphoribosylanthranilate isomerase: CH46_2906.
Step 5: Indoleglycerol phosphate => L-Tryptophan. L-Serine + Indoleglycerol phosphate <=> L-Tryptophan + D-Glyceraldehyde 3-phosphate + H2O (R02722, EC 4.2.1.20). Catalysed by tryptophan synthase alpha chain: trpA (CH46_2908); tryptophan synthase beta chain: trpB (CH46_2907).

Glycolysis, core module involving three-carbon compounds (module M00002, complete in this genome)
Step 1: Glycerone phosphate <=> D-Glyceraldehyde 3-phosphate. D-Glyceraldehyde 3-phosphate <=> Glycerone phosphate (R01015, EC 5.3.1.1). Catalysed by triosephosphate isomerase (TIM): tpiA (CH46_829).
Step 2: D-Glyceraldehyde 3-phosphate <=> 3-Phospho-D-glyceroyl phosphate. D-Glyceraldehyde 3-phosphate + Orthophosphate + NAD+ <=> 3-Phospho-D-glyceroyl phosphate + NADH + H+ (R01061, EC 1.2.1.12). Catalysed by glyceraldehyde 3-phosphate dehydrogenase (phosphorylating): gap (CH46_2956).
Step 3: 3-Phospho-D-glyceroyl phosphate <=> 3-Phospho-D-glycerate. ATP + 3-Phospho-D-glycerate <=> ADP + 3-Phospho-D-glyceroyl phosphate (R01512, EC 2.7.2.3). Catalysed by phosphoglycerate kinase: CH46_4226.
Step 4: 3-Phospho-D-glycerate <=> 2-Phospho-D-glycerate. 2-Phospho-D-glycerate <=> 3-Phospho-D-glycerate (R01518, EC 5.4.2.11, 5.4.2.12). Catalysed by 2,3-bisphosphoglycerate-dependent phosphoglycerate mutase: gpmA (CH46_4000); 2,3-bisphosphoglycerate-independent phosphoglycerate mutase: gpmI (CH46_850); 2,3-bisphosphoglycerate-dependent phosphoglycerate mutase: CH46_459.
Step 5: 2-Phospho-D-glycerate <=> Phosphoenolpyruvate. 2-Phospho-D-glycerate <=> Phosphoenolpyruvate + H2O (R00658, EC 4.2.1.11). Catalysed by enolase 1/2/3: eno (CH46_1713).
Step 6: Phosphoenolpyruvate => Pyruvate. ATP + Pyruvate <=> ADP + Phosphoenolpyruvate (R00200, EC 2.7.1.40). Catalysed by pyruvate kinase: pyk (CH46_2710), pyk (CH46_3047).

Ornithine biosynthesis, glutamate => ornithine (module M00028, complete in this genome)
Step 1: L-Glutamate => N-Acetyl-L-glutamate. Acetyl-CoA + L-Glutamate <=> CoA + N-Acetyl-L-glutamate (R00259, EC 2.3.1.1). Catalysed by amino-acid N-acetyltransferase: argA (CH46_4124).
Step 2: N-Acetyl-L-glutamate => N-Acetyl-L-glutamate 5-phosphate. ATP + N-Acetyl-L-glutamate <=> ADP + N-Acetyl-L-glutamate 5-phosphate (R02649, EC 2.7.2.8). Catalysed by acetylglutamate kinase: argB (CH46_1132).
Step 3: N-Acetyl-L-glutamate 5-phosphate => N-Acetyl-L-glutamate 5-semialdehyde. N-Acetyl-L-glutamate 5-semialdehyde + Orthophosphate + NADP+ <=> N-Acetyl-L-glutamate 5-phosphate + NADPH + H+ (R03443, EC 1.2.1.38). Catalysed by N-acetyl-gamma-glutamyl-phosphate reductase: argC (CH46_1131).
Step 4: N-Acetyl-L-glutamate 5-semialdehyde => N-Acetylornithine. N-Acetylornithine + 2-Oxoglutarate <=> N-Acetyl-L-glutamate 5-semialdehyde + L-Glutamate (R02283, EC 2.6.1.11). Catalysed by acetylornithine/N-succinyldiaminopimelate aminotransferase: astC.
Step 5: N-Acetylornithine => L-Ornithine. N-Acetylornithine + H2O <=> Acetate + L-Ornithine (R00669, EC 3.5.1.16). Catalysed by acetylornithine deacetylase: argE (CH46_1130).

Pentose phosphate pathway, non-oxidative phase, fructose-6P => ribose-5P (module M00007, complete in this genome)
Step 1: D-Fructose 6-phosphate + D-Glyceraldehyde 3-phosphate <=> D-Erythrose 4-phosphate + D-Xylulose 5-phosphate (R01067, EC 2.2.1.1). Catalysed by transketolase: CH46_1781, CH46_1782, tkt (CH46_4221).
Step 2: D-Erythrose 4-phosphate + D-Fructose 6-phosphate <=> Sedoheptulose 7-phosphate + D-Glyceraldehyde 3-phosphate. Sedoheptulose 7-phosphate + D-Glyceraldehyde 3-phosphate <=> D-Erythrose 4-phosphate + D-Fructose 6-phosphate (R08575, EC 2.2.1.2). Catalysed by transaldolase: tal (CH46_449).
Step 3: Sedoheptulose 7-phosphate + D-Glyceraldehyde 3-phosphate <=> D-Ribose 5-phosphate + D-Xylulose 5-phosphate (R01641, EC 2.2.1.1). Catalysed by transketolase: CH46_1781, CH46_1782, tkt.
Step 4: D-Xylulose 5-phosphate <=> D-Ribulose 5-phosphate. D-Ribulose 5-phosphate <=> D-Xylulose 5-phosphate (R01529, EC 5.1.3.1). Catalysed by ribulose-phosphate 3-epimerase: rpe (CH46_761).
Step 5: D-Ribulose 5-phosphate <=> D-Ribose 5-phosphate. D-Ribose 5-phosphate <=> D-Ribulose 5-phosphate (R01056, EC 5.3.1.6). Catalysed by ribose 5-phosphate isomerase A: rpiA (CH46_3), rpiA (CH46_3837); ribose 5-phosphate isomerase B: rpiB (CH46_1742).

Serine biosynthesis, glycerate-3P => serine (module M00020, complete in this genome)
Step 1: 3-Phospho-D-glycerate <=> 3-Phosphonooxypyruvate. 3-Phospho-D-glycerate + NAD+ <=> 3-Phosphonooxypyruvate + NADH + H+ (R01513, EC 1.1.1.95). Catalysed by D-3-phosphoglycerate dehydrogenase / 2-oxoglutarate reductase: CH46_3841, serA (CH46_4).
Step 2: 3-Phosphonooxypyruvate <=> O-Phospho-L-serine. O-Phospho-L-serine + 2-Oxoglutarate <=> 3-Phosphonooxypyruvate + L-Glutamate (R04173, EC 2.6.1.52). Catalysed by phosphoserine aminotransferase: serC (CH46_3739).
Step 3: O-Phospho-L-serine => L-Serine. O-Phospho-L-serine + H2O <=> L-Serine + Orthophosphate (R00582, EC 3.1.3.3). Catalysed by phosphoserine phosphatase: serB (CH46_473).

Phenylalanine biosynthesis, chorismate => phenylpyruvate => phenylalanine (module M00024, complete in this genome)
Step 1: Chorismate <=> Prephenate (R01715, EC 5.4.99.5). Catalysed by chorismate mutase: CH46_3776; chorismate mutase / prephenate dehydratase: CH46_1820; chorismate mutase / prephenate dehydrogenase: tyrA (CH46_1815).
Step 2: Prephenate => Phenylpyruvate. Prephenate <=> Phenylpyruvate + H2O + CO2 (R01373, EC 4.2.1.51, 4.2.1.91). Catalysed by cyclohexadienyl dehydratase: CH46_1752; chorismate mutase / prephenate dehydratase: CH46_1820.
Step 3: Phenylpyruvate => L-Phenylalanine. L-Phenylalanine + 2-Oxoglutarate <=> Phenylpyruvate + L-Glutamate (R00694, EC 2.6.1.1, 2.6.1.57, 2.6.1.9). Catalysed by aspartate aminotransferase: aspC (CH46_3717); histidinol-phosphate aminotransferase: hisC; aromatic-amino-acid transaminase: tyrB (CH46_593).

Tyrosine biosynthesis, chorismate => HPP => tyrosine (module M00025, complete in this genome)
Step 1: Chorismate => Prephenate. Reaction R01715 (CH46_3776, CH46_1820, tyrA), as in step 1 of module M00024.
Step 2: Prephenate => 3-(4-Hydroxyphenyl)pyruvate. Prephenate + NAD+ <=> 3-(4-Hydroxyphenyl)pyruvate + CO2 + NADH + H+ (R01728, EC 1.3.1.12). Catalysed by chorismate mutase / prephenate dehydrogenase: tyrA.
Step 3: 3-(4-Hydroxyphenyl)pyruvate => L-Tyrosine. L-Tyrosine + 2-Oxoglutarate <=> 3-(4-Hydroxyphenyl)pyruvate + L-Glutamate (R00734, EC 2.6.1.1, 2.6.1.57, 2.6.1.9). Catalysed by aspartate aminotransferase: aspC; histidinol-phosphate aminotransferase: hisC; aromatic-amino-acid transaminase: tyrB.

Citrate cycle, first carbon oxidation, oxaloacetate => 2-oxoglutarate (module M00010, complete in this genome)
Step 1: Oxaloacetate + Acetyl-CoA => Citrate. Citrate + CoA <=> Acetyl-CoA + H2O + Oxaloacetate (R00351, EC 2.3.3.1). Catalysed by citrate synthase: gltA (CH46_4029).
Step 2: Citrate => Isocitrate. Citrate <=> cis-Aconitate + H2O (R01325, EC 4.2.1.3). Catalysed by aconitate hydratase 2 / 2-methylisocitrate dehydratase: acnB (CH46_1675); aconitate hydratase A / 2-methylisocitrate dehydratase: acnA (CH46_2892). Then: Isocitrate <=> cis-Aconitate + H2O (R01900, EC 4.2.1.3). Catalysed by aconitate hydratase 2 / 2-methylisocitrate dehydratase: acnB; aconitate hydratase A / 2-methylisocitrate dehydratase: acnA. Alternatively: Citrate <=> Isocitrate (R01324, EC 4.2.1.3). Catalysed by aconitate hydratase 2 / 2-methylisocitrate dehydratase: acnB; aconitate hydratase A / 2-methylisocitrate dehydratase: acnA.
Step 3: Isocitrate => 2-Oxoglutarate. Isocitrate + NADP+ <=> Oxalosuccinate + NADPH + H+ (R01899, EC 1.1.1.42). Catalysed by isocitrate dehydrogenase: icd (CH46_3484). Then: Oxalosuccinate <=> 2-Oxoglutarate + CO2 (R00268, EC 1.1.1.42). Catalysed by isocitrate dehydrogenase: icd. Alternatively: Isocitrate + NADP+ <=> 2-Oxoglutarate + CO2 + NADPH + H+ (R00267, EC 1.1.1.42). Catalysed by isocitrate dehydrogenase: icd.

Proline biosynthesis, glutamate => proline (module M00015, complete in this genome)
Step 1: L-Glutamate => L-Glutamyl 5-phosphate. ATP + L-Glutamate <=> ADP + L-Glutamyl 5-phosphate (R00239, EC 2.7.2.11). Catalysed by glutamate 5-kinase: proB (CH46_1884).
Step 2: L-Glutamyl 5-phosphate => L-Glutamate 5-semialdehyde. L-Glutamate 5-semialdehyde + Orthophosphate + NADP+ <=> L-Glutamyl 5-phosphate + NADPH + H+ (R03313, EC 1.2.1.41). Catalysed by glutamate-5-semialdehyde dehydrogenase: proA (CH46_1885).
Step 3: L-Glutamate 5-semialdehyde => (S)-1-Pyrroline-5-carboxylate. L-Glutamate 5-semialdehyde <=> (S)-1-Pyrroline-5-carboxylate + H2O (R03314). Non-enzymatic.
Step 4: (S)-1-Pyrroline-5-carboxylate => L-Proline. L-Proline + NADP+ <=> (S)-1-Pyrroline-5-carboxylate + NADPH + H+ (R01251, EC 1.5.1.2). Catalysed by pyrroline-5-carboxylate reductase: proC (CH46_4205).

Arginine biosynthesis, ornithine => arginine (module M00844, complete in this genome)
Step 1: Carbamoyl phosphate + L-Ornithine => L-Citrulline. Carbamoyl phosphate + L-Ornithine <=> Orthophosphate + L-Citrulline (R01398, EC 2.1.3.3). Catalysed by ornithine carbamoyltransferase: argF (CH46_1644).
Step 2: L-Citrulline + L-Aspartate => N-(L-Arginino)succinate. ATP + L-Citrulline + L-Aspartate <=> AMP + Diphosphate + N-(L-Arginino)succinate (R01954, EC 6.3.4.5). Catalysed by argininosuccinate synthase: argG (CH46_3556).
Step 3: N-(L-Arginino)succinate => L-Arginine + Fumarate. N-(L-Arginino)succinate <=> Fumarate + L-Arginine (R01086, EC 4.3.2.1). Catalysed by argininosuccinate lyase: argH (CH46_1133).

Cysteine biosynthesis, serine => cysteine (module M00021, complete in this genome)
Step 1: L-Serine => O-Acetyl-L-serine. L-Serine + Acetyl-CoA <=> O-Acetyl-L-serine + CoA (R00586, EC 2.3.1.30). Catalysed by serine O-acetyltransferase: cysE (CH46_845).
Step 2: O-Acetyl-L-serine + Hydrogen sulfide => L-Cysteine. O-Acetyl-L-serine + Hydrogen sulfide <=> L-Cysteine + Acetate (R00897, EC 2.5.1.47). Catalysed by cysteine synthase: CH46_1036, CH46_1953, cysK (CH46_2110).

Isoleucine biosynthesis, pyruvate => 2-oxobutanoate (module M00535, partly present)
Step 1: Pyruvate => (R)-2-Methylmalate. Reaction R07399. No gene is listed for this step.
Step 2: (R)-2-Methylmalate => 2-Methylmaleate. (R)-2-Methylmalate <=> 2-Methylmaleate + H2O (R03896, EC 4.2.1.35). Catalysed by 3-isopropylmalate/(R)-2-methylmalate dehydratase large subunit: leuC (CH46_383); 3-isopropylmalate/(R)-2-methylmalate dehydratase small subunit: leuD (CH46_384).
Step 3: 2-Methylmaleate => D-erythro-3-Methylmalate. 2-Methylmaleate + H2O <=> D-erythro-3-Methylmalate (R03898, EC 4.2.1.35). Catalysed by 3-isopropylmalate/(R)-2-methylmalate dehydratase large subunit: leuC; 3-isopropylmalate/(R)-2-methylmalate dehydratase small subunit: leuD.
Step 4: D-erythro-3-Methylmalate => 2-Oxobutanoate. 2-Oxobutanoate + CO2 + NADH + H+ <=> D-erythro-3-Methylmalate + NAD+ (R00994, EC 1.1.1.85). Catalysed by 3-isopropylmalate dehydrogenase: leuB (CH46_382).

Cysteine biosynthesis, methionine => cysteine (module M00609, partly present)
Step 1: L-Methionine => S-Adenosyl-L-methionine. Orthophosphate + Diphosphate + S-Adenosyl-L-methionine <=> ATP + L-Methionine + H2O (R00177, EC 2.5.1.6). Catalysed by S-adenosylmethionine synthetase: metK (CH46_4216).
Step 2: S-Adenosyl-L-methionine => S-Adenosyl-L-homocysteine. Reaction R10404. No gene is listed for this step.
Step 3: S-Adenosyl-L-homocysteine => S-Ribosyl-L-homocysteine. S-Adenosyl-L-homocysteine + H2O <=> S-Ribosyl-L-homocysteine + Adenine (R00194, EC 3.2.2.9). Catalysed by adenosylhomocysteine nucleosidase: mtnN (CH46_1706).
Step 4: S-Ribosyl-L-homocysteine => L-Homocysteine. S-Ribosyl-L-homocysteine <=> (S)-4,5-Dihydroxypentane-2,3-dione + L-Homocysteine (R01291, EC 4.4.1.21). Catalysed by S-ribosylhomocysteine lyase: luxS (CH46_1799).
Step 5: L-Homocysteine => L-Cystathionine. Reaction R10305. No gene is listed for this step.
Step 6: L-Cystathionine => L-Cysteine. Reaction R01001. No gene is listed for this step.

Formaldehyde assimilation, ribulose monophosphate pathway (module M00345, partly present)
Step 1: D-Ribulose 5-phosphate + Formaldehyde <=> D-arabino-Hex-3-ulose 6-phosphate. Reaction R05338. No gene is listed for this step.
Step 2: D-arabino-Hex-3-ulose 6-phosphate <=> D-Fructose 6-phosphate. Reaction R05339. No gene is listed for this step.
Step 3: D-Fructose 6-phosphate <=> D-Fructose 1,6-bisphosphate. ATP + D-Fructose 6-phosphate <=> ADP + D-Fructose 1,6-bisphosphate (R00756, EC 2.7.1.11). Catalysed by 6-phosphofructokinase 1: pfkA (CH46_837).
Step 4: D-Fructose 1,6-bisphosphate <=> D-Glyceraldehyde 3-phosphate. D-Fructose 1,6-bisphosphate <=> Glycerone phosphate + D-Glyceraldehyde 3-phosphate (R01068, EC 4.1.2.13). Catalysed by fructose-bisphosphate aldolase, class II: CH46_1096, fbaA (CH46_4227).

Further reactions
- N-Acetyl-L-citrulline => L-Citrulline. N-Acetyl-L-citrulline + H2O <=> Acetate + L-Citrulline (R09107, EC 3.5.1.16). Catalysed by acetylornithine deacetylase: argE.
- L-Threonine => 2-Oxobutanoate. L-Threonine <=> 2-Oxobutanoate + Ammonia (R00996, EC 4.3.1.19). Catalysed by threonine dehydratase: ilvA (CH46_1167), CH46_962.
- O-Phospho-L-homoserine => L-Threonine. O-Phospho-L-homoserine + H2O <=> L-Threonine + Orthophosphate (R01466, EC 4.2.3.1). Catalysed by threonine synthase: thrC (CH46_452).
- Prephenate => L-Arogenate. Oxaloacetate + L-Arogenate <=> L-Aspartate + Prephenate (R01731, EC 2.6.1.57). Catalysed by aromatic-amino-acid transaminase: tyrB.
- L-Arogenate => L-Phenylalanine. L-Arogenate <=> L-Phenylalanine + H2O + CO2 (R00691, EC 4.2.1.51, 4.2.1.91). Catalysed by cyclohexadienyl dehydratase: CH46_1752; chorismate mutase / prephenate dehydratase: CH46_1820.
- D-Ribose 5-phosphate => 5-Phospho-alpha-D-ribose 1-diphosphate. ATP + D-Ribose 5-phosphate <=> AMP + 5-Phospho-alpha-D-ribose 1-diphosphate (R01049, EC 2.7.6.1). Catalysed by ribose-phosphate pyrophosphokinase: prs (CH46_3099).
- 3-Methyl-2-oxobutanoic acid => alpha-Isopropylmalate. alpha-Isopropylmalate + CoA <=> Acetyl-CoA + 3-Methyl-2-oxobutanoic acid + H2O (R01213, EC 2.3.3.13). Catalysed by 2-isopropylmalate synthase: leuA (CH46_381).
- alpha-Isopropylmalate => (2R,3S)-3-Isopropylmalate. (2R,3S)-3-Isopropylmalate <=> alpha-Isopropylmalate (R10170, EC 4.2.1.33). Catalysed by 3-isopropylmalate/(R)-2-methylmalate dehydratase large subunit: leuC; 3-isopropylmalate/(R)-2-methylmalate dehydratase small subunit: leuD.
- (2R,3S)-3-Isopropylmalate => 4-Methyl-2-oxopentanoate. (2R,3S)-3-Isopropylmalate + NAD+ <=> 4-Methyl-2-oxopentanoate + CO2 + NADH + H+ (R10052, EC 1.1.1.85). Catalysed by 3-isopropylmalate dehydrogenase: leuB.
- L-Aspartate <=> Oxaloacetate. L-Aspartate + 2-Oxoglutarate <=> Oxaloacetate + L-Glutamate (R00355, EC 2.6.1.1). Catalysed by aspartate aminotransferase: aspC.
- L-Aspartate => L-Asparagine. ATP + L-Aspartate + Ammonia <=> AMP + Diphosphate + L-Asparagine (R00483, EC 6.3.1.1). Catalysed by aspartate--ammonia ligase: asnA (CH46_915).
- L-Aspartate => L-Asparagine. ATP + L-Aspartate + L-Glutamine + H2O <=> AMP + Diphosphate + L-Asparagine + L-Glutamate (R00578, EC 6.3.5.4). Catalysed by asparagine synthase (glutamine-hydrolysing): asnB (CH46_2488).
- L-Glutamate => L-Glutamine. ATP + L-Glutamate + Ammonia <=> ADP + Orthophosphate + L-Glutamine (R00253, EC 6.3.1.2). Catalysed by glutamine synthetase: glnA (CH46_889).
- L-Glutamine => L-Glutamate. 2 L-Glutamate + NADP+ <=> L-Glutamine + 2-Oxoglutarate + NADPH + H+ (R00114, EC 1.4.1.13). Catalysed by glutamate synthase (NADPH) large chain: CH46_1533; glutamate synthase (NADPH) small chain: CH46_1532.
- L-Threonine <=> Glycine. L-Threonine <=> Glycine + Acetaldehyde (R00751, EC 4.1.2.48). Catalysed by threonine aldolase: ltaE (CH46_3772).
- Glycine <=> L-Serine. 5,10-Methylenetetrahydrofolate + Glycine + H2O <=> Tetrahydrofolate + L-Serine (R00945, EC 2.1.2.1). Catalysed by glycine hydroxymethyltransferase: CH46_2196.
- L-Serine => Pyruvate. L-Serine <=> Pyruvate + Ammonia (R00220, EC 4.3.1.17, 4.3.1.19). Catalysed by L-serine dehydratase: CH46_3352; threonine dehydratase: ilvA, CH46_962.
- 2-Oxoglutarate <=> L-Glutamate. L-Alanine + 2-Oxoglutarate <=> Pyruvate + L-Glutamate (R00258, EC 2.6.1.2). Catalysed by alanine-synthesizing transaminase: CH46_2557.
- (S)-1-Pyrroline-5-carboxylate => L-Proline. L-Proline + NAD+ <=> (S)-1-Pyrroline-5-carboxylate + NADH + H+ (R01248, EC 1.5.1.2). Catalysed by pyrroline-5-carboxylate reductase: proC.
- O-Phospho-L-serine => L-Cysteine. O-Phospho-L-serine + Hydrogen sulfide <=> L-Cysteine + Orthophosphate (R07274, EC 2.5.1.47). Catalysed by cysteine synthase: CH46_1036, CH46_1953, cysK.
- O-Acetyl-L-serine => S-Sulfo-L-cysteine. O-Acetyl-L-serine + Thiosulfate <=> S-Sulfo-L-cysteine + Acetate (R03132, EC 2.5.1.144). Catalysed by S-sulfo-L-cysteine synthase (O-acetyl-L-serine-dependent): cysM (CH46_2087).
- L-Histidinol => L-Histidine. L-Histidinol + 2 NAD+ + H2O <=> L-Histidine + 2 NADH + 2 H+ (R01158, EC 1.1.1.23). Catalysed by histidinol dehydrogenase: hisD.
- L-Leucine <=> 4-Methyl-2-oxopentanoate. L-Leucine + 2-Oxoglutarate <=> 4-Methyl-2-oxopentanoate + L-Glutamate (R01090, EC 2.6.1.42). Catalysed by branched-chain amino acid aminotransferase: ilvE.

Modules complete in this genome
- Valine/isoleucine biosynthesis, pyruvate => valine / 2-oxobutanoate => isoleucine (M00019)
- Serine biosynthesis, glycerate-3P => serine (M00020)
- Cysteine biosynthesis, serine => cysteine (M00021)
- Shikimate pathway, phosphoenolpyruvate + erythrose-4P => chorismate (M00022)
- Tryptophan biosynthesis, chorismate => tryptophan (M00023)
- Phenylalanine biosynthesis, chorismate => phenylpyruvate => phenylalanine (M00024)
- Tyrosine biosynthesis, chorismate => HPP => tyrosine (M00025)
- Histidine biosynthesis, PRPP => histidine (M00026)
- Ornithine biosynthesis, glutamate => ornithine (M00028)
- Citrate cycle, first carbon oxidation, oxaloacetate => 2-oxoglutarate (M00010)
- Glycolysis, core module involving three-carbon compounds (M00002)
- PRPP biosynthesis, ribose-5P => PRPP (M00005)
- Pentose phosphate pathway, non-oxidative phase, fructose-6P => ribose-5P (M00007)
- Proline biosynthesis, glutamate => proline (M00015)
- Lysine biosynthesis, succinyl-DAP pathway, aspartate => lysine (M00016)
- Methionine biosynthesis, aspartate => homoserine => methionine (M00017)
- Threonine biosynthesis, aspartate => homoserine => threonine (M00018)
- Isoleucine biosynthesis, threonine => 2-oxobutanoate => isoleucine (M00570)
- Leucine biosynthesis, 2-oxoisovalerate => 2-oxoisocaproate (M00432)
- Arginine biosynthesis, ornithine => arginine (M00844)
